One subsystem of Genome-scale metabolic model for hepatocytes, iHepatocytes2322 (SysBioChalmers/EnzymeConstrained_humanModels), a genome-scale metabolic model of an organism or community that the file does not name: 13 reactions and 17 genes.

reaction | equation | compartment | EC | gene rule | PMID
HMR_4078 | H2O + O2 + spermine => 3-amino-propanal + H2O2 + spermidine | cytosol | 1.5.3.17 | - | -
Aldehyde Dehydrogenase (NAD+) | 3-amino-propanal + H2O + NADP+ => beta-alanine + H+ + NADPH | cytosol | 1.2.1.3 | ALDH3A2 or ALDH2 or ALDH1B1 or ALDH9A1 or ALDH7A1 | -
HMR_4425 | ATP + beta-alanine + histidine => AMP + carnosine + PPi | cytosol | 6.3.2.11 | CARNS1 | -
HMR_4427 | carnosine + H2O => beta-alanine + histidine | cytosol | 3.4.13.3, 3.4.13.20 | CNDP2 or CNDP1 | -
HMR_7993 | 3-amino-propanal + H2O + NAD+ => beta-alanine + H+ + NADH | cytosol | 1.2.1.3 | ALDH3A2 or ALDH2 or ALDH1B1 or ALDH9A1 or ALDH7A1 | -
HMR_7991 | H2O + O2 + spermidine => 1,3-diaminopropane + 4-aminobutanal + H2O2 | cytosol | - | - | -
HMR_7992 | 1,3-diaminopropane + H2O + O2 => 3-amino-propanal + H2O2 + NH3 | cytosol | 1.4.3.6, 1.4.3.21, 1.4.3.22 | AOC1 or AOC3 or AOC2 | -
HMR_4689 | 4-aminobutanal + H2O + NAD+ => 4-aminobutyrate + H+ + NADH | cytosol | - | ALDH9A1 | -
HMR_4174 | aspartate => beta-alanine + CO2 | cytosol | 4.1.1.11, 4.1.1.15 | GAD1 or GAD2 | -
HMR_4330 | 3-oxopropanoate + glutamate <=> AKG + beta-alanine | mitochondrion | 2.6.1.55, 2.6.1.19 | ABAT | -
HMR_4347 | 3-ureidopropionate + H2O => beta-alanine + CO2 + NH3 | cytosol | 3.5.1.6 | UPB1 | -
HMR_4688 | 4-aminobutanal + H2O + NAD+ => 4-aminobutyrate + H+ + NADH | mitochondrion | 1.2.1.3, 1.2.1.19 | ALDH3A2 or ALDH2 or ALDH1B1 or ALDH9A1 or ALDH7A1 | -
HMR_4735 | acrylyl-CoA + H2O <=> 3-hydroxypropionyl-CoA | mitochondrion | 4.2.1.17 | HADHA or ECHS1 | -

Genes: ALDH3A2, ALDH2, ALDH1B1, ALDH9A1, ALDH7A1, GAD1, GAD2, ABAT, UPB1, CARNS1, CNDP2, CNDP1, HADHA, ECHS1, AOC1, AOC3, AOC2

Subsystem: beta-Alanine metabolism